One subsystem of 1354.41 (emmamglass/PATHGENN), a genome-scale metabolic model of Enterococcus hirae: 4 reactions and 4 genes.
The model file names no subsystems; reactions are grouped by the subsystem or pathway that their identifiers have in BiGG, VMH, KEGG or MetaCyc, so a group may be only a fragment of its pathway.
The model names genes by KEGG entries, such as vni:VIBNI_A2557. These are probably homologs, not this organism's own genes.

- 3-Sulfinoalanine + H+ → Hypotaurine + CO2 in the cytosol. 3-Sulfino-L-alanine carboxy-lyase (EC 4.1.1.15, 4.1.1.29), encoded by vni:VIBNI_A2557.
- L-Cysteate + H+ → Taurine + CO2 in the cytosol. 3-Sulfo-L-Alanine Carboxy-Lyase (Taurine-Forming) (EC 4.1.1.-, 4.1.1.15, 4.1.1.29), encoded by vni:VIBNI_A2557.
- Phosphate + Acetyl-CoA ⇌ CoA + Acetylphosphate in the cytosol. Acetyl-Coa:Phosphate Acetyltransferase (EC 2.3.1.8), encoded by ehr:EHR_01225.
- ATP + Acetate ⇌ ADP + Acetylphosphate in the cytosol. Acetate Kinase (Ec:2.7.2.1) (EC 2.7.2.15), encoded by ehr:EHR_06670 or achr:C2U31_11105.

Subsystem: Taurine and hypotaurine metabolism